One subsystem of Mergem of iABA974 (mergem v1.1.0) (AzizBenA/iABA974_SoF1_GEM), a genome-scale metabolic model of an organism or community that the file does not name: 3 reactions.
The model file names no subsystems; reactions are grouped by the subsystem or pathway that their identifiers have in BiGG, VMH, KEGG or MetaCyc, so a group may be only a fragment of its pathway.

Boundary reactions, extracellular space, closed by default: N-Acetyl-D-glucosamine; Coenzyme A; D-Glucose.

Subsystem: Transport, Endoplasmic Reticular